Glyoxylate and dicarboxylate metabolism in Secundilactobacillus odoratitofui DSM 19909 = JCM 15043
Subsystem of Lactobacillus odoratitofui DSM 19909 = JCM 15043 (Tjmoutinho/Lactobacillus), a genome-scale metabolic model of Secundilactobacillus odoratitofui DSM 19909 = JCM 15043. It holds 7 reactions and 8 genes.
The model file names no subsystems; reactions are grouped by the subsystem or pathway that their identifiers have in BiGG, VMH, KEGG or MetaCyc, so a group may be only a fragment of its pathway.

1. (R)-Glycerate:NAD+ oxidoreductase, EC 1.1.1.60
   NAD + Glycerate ⇌ NADH + H+ + Tartronate semialdehyde  (cytosol)
   Genes: (1423776_._3_._peg_._1966 or 1423776_._3_._peg_._1967) or (1423776_._3_._peg_._1966 or 1423776_._3_._peg_._1967)

2. (R)-Glycerate:NADP+ oxidoreductase, EC 1.1.1.60
   NADP + Glycerate ⇌ NADPH + H+ + Tartronate semialdehyde  (cytosol)
   Genes: (1423776_._3_._peg_._1966 or 1423776_._3_._peg_._1967) or (1423776_._3_._peg_._1966 or 1423776_._3_._peg_._1967)

3. (R,R)-tartrate hydro-lyase (oxaloacetate-forming), EC 4.2.1.32
   Tartrate → H2O + Oxaloacetate  (cytosol)
   Genes: 1423776_._3_._peg_._3783 or (1423776_._3_._peg_._3784 or 1423776_._3_._peg_._3785)

4. Glycolate:NADP+ oxidoreductase, EC 1.1.1.26, 1.1.1.79
   NADP + Glycolate ⇌ NADPH + Glyoxalate + H+  (cytosol)
   Genes: 1423776_._3_._peg_._320 and 1423776_._3_._peg_._320

5. Glycolate:NAD+ oxidoreductase, EC 1.1.1.26, 1.1.1.29, 1.1.99.14
   NAD + Glycolate ⇌ NADH + Glyoxalate + H+  (cytosol)
   Genes: (1423776_._3_._peg_._320 and 1423776_._3_._peg_._320) or 1423776_._3_._peg_._320

6. glycine synthase, EC 1.4.4.2, 1.8.1.4, 2.1.2.10
   NAD + Glycine + Tetrahydrofolate ⇌ NADH + CO2 + NH3 + 5-10-Methylenetetrahydrofolate  (cytosol)
   Genes: 1423776_._3_._peg_._812

7. hydroxypyruvate carboxy-lyase (glycolaldehyde-forming), EC 4.1.1.40
   H+ + Hydroxypyruvate ⇌ CO2 + Glycolaldehyde  (cytosol)
   Genes: 1423776_._3_._peg_._3455

Genes: 1423776_._3_._peg_._1966, 1423776_._3_._peg_._1967, 1423776_._3_._peg_._3783, 1423776_._3_._peg_._3784, 1423776_._3_._peg_._3785, 1423776_._3_._peg_._320, 1423776_._3_._peg_._812, 1423776_._3_._peg_._3455